KBase model GCF_000011965.2: Fatty Acid Degradation
Organism: Ruegeria pomeroyi DSS-3
5 reactions and 28 genes.
The model file names no subsystems; reactions are grouped by the subsystem or pathway that their identifiers have in BiGG, VMH, KEGG or MetaCyc, so a group may be only a fragment of its pathway.

1. (S)-3-Hydroxybutanoyl-CoA:NAD+ oxidoreductase (rxn01451_c0), EC 1.1.1.211, 1.1.1.35
   NAD + (S)-3-Hydroxybutyryl-CoA <=> NADH + H+ + Acetoacetyl-CoA  (cytosol)
   Genes: SPO_RS14810 and SPO_RS21975 and SPO_RS07320 and SPO_RS03895 and SPO_RS07475 and SPO_RS03730 and SPO_RS13720

2. Acetyl-CoA:acetyl-CoA C-acetyltransferase (rxn00178_c0), EC 2.3.1.9
   2 Acetyl-CoA <=> CoA + Acetoacetyl-CoA  (cytosol)
   Genes: (SPO_RS14800 and SPO_RS03900 and SPO_RS05100 and SPO_RS00730 and SPO_RS21980 and SPO_RS17255) or (SPO_RS14800 and SPO_RS03900 and SPO_RS00730 and SPO_RS21980 and SPO_RS17255)

3. (S)-3-Hydroxybutanoyl-CoA 3-epimerase (rxn02345_c0), EC 5.1.2.3
   (S)-3-Hydroxybutyryl-CoA <=> (R)-3-Hydroxybutanoyl-CoA  (cytosol)
   Genes: SPO_RS14810 and SPO_RS03895 and SPO_RS03730 and SPO_RS21975

4. (S)-3-Hydroxybutanoyl-CoA hydro-lyase (rxn02167_c0), EC 4.2.1.-, 4.2.1.17, 4.2.1.55
   (S)-3-Hydroxybutyryl-CoA <=> H2O + Crotonyl-CoA  (cytosol)
   Genes: SPO_RS11855 and SPO_RS03735 and SPO_RS03365 and SPO_RS09565 and SPO_RS03895 and SPO_RS18480 and SPO_RS10005 and SPO_RS00755 and SPO_RS21880 and SPO_RS13725 and SPO_RS03730 and SPO_RS19305 and SPO_RS03920 and SPO_RS08560

5. Butanoyl-CoA:oxygen 2-oxidoreductase (rxn00872_c0), EC 1.3.3.6, 1.3.8.1, 1.3.99.-
   Crotonyl-CoA + FADH2 => FAD + H+ + Butyryl-CoA  (cytosol)
   Genes: SPO_RS02900 and SPO_RS14190 and SPO_RS02935

Genes: SPO_RS14810, SPO_RS21975, SPO_RS07320, SPO_RS03895, SPO_RS07475, SPO_RS03730, SPO_RS13720, SPO_RS14800, SPO_RS03900, SPO_RS05100, SPO_RS00730, SPO_RS21980, SPO_RS17255, SPO_RS02900, SPO_RS14190, SPO_RS02935, SPO_RS11855, SPO_RS03735, SPO_RS03365, SPO_RS09565, SPO_RS18480, SPO_RS10005, SPO_RS00755, SPO_RS21880, SPO_RS13725, SPO_RS19305, SPO_RS03920, SPO_RS08560